Pentose phosphate pathway in Staphylococcus aureus subsp. aureus N315
Subsystem of Published model iSB619, a genome-scale metabolic model of Staphylococcus aureus subsp. aureus N315. It holds 7 reactions and 6 genes.
The model file names no subsystems; reactions are grouped by the subsystem or pathway that their identifiers have in BiGG, VMH, KEGG or MetaCyc, so a group may be only a fragment of its pathway.

- D-Glucose 6-phosphate + NADP+ ⇌ 6-phospho-D-glucono-1,5-lactone + H+ + NADPH in the cytosol. glucose 6-phosphate dehydrogenase (EC 1.1.1.363, 1.1.1.49), encoded by SA1336.
- 6-Phospho-D-gluconate + NADP+ → CO2 + NADPH + D-Ribulose 5-phosphate in the cytosol. phosphogluconate dehydrogenase (EC 1.1.1.351, 1.1.1.44), encoded by SA1342.
- D-Ribulose 5-phosphate ⇌ D-Xylulose 5-phosphate in the cytosol. ribulose 5-phosphate 3-epimerase (EC 5.1.3.1), encoded by SA1065.
- alpha-D-Ribose 5-phosphate + D-Xylulose 5-phosphate ⇌ Glyceraldehyde 3-phosphate + Sedoheptulose 7-phosphate in the cytosol. transketolase (EC 2.2.1.1), encoded by SA1177.
- Glyceraldehyde 3-phosphate + Sedoheptulose 7-phosphate ⇌ D-Erythrose 4-phosphate + D-Fructose 6-phosphate in the cytosol. transaldolase (EC 2.2.1.2), encoded by SA1599.
- D-Erythrose 4-phosphate + D-Xylulose 5-phosphate ⇌ D-Fructose 6-phosphate + Glyceraldehyde 3-phosphate in the cytosol. transketolase (EC 2.2.1.1), encoded by SA1177.
- alpha-D-Ribose 5-phosphate ⇌ D-Ribulose 5-phosphate in the cytosol. ribose-5-phosphate isomerase (EC 5.3.1.6), encoded by SA2127.